One subsystem of AGORA2 Escherichia coli FRIK1990, a genome-scale metabolic model of Escherichia coli FRIK1990, version 2.01: 11 reactions and 10 genes.

reaction | equation | compartment | EC | gene rule | PMID
1-Phosphatidyl-1D-Myo-Inositol-3, 4-Bisphosphate 4-Phosphohydrolase | H2O + 1-phosphatidyl-1D-myo-inositol 3,4-bisphosphate(5-) -> 1-phosphatidyl-1D-myo-inositol 3-phosphate(3-) + phosphate | cytosol | 3.1.3.66 | ECFRIK1990_RS27315 | -
Inositol-1, 4, 5-Trisphosphate 3-Kinase | ATP + 1D-myo-inositol 1,4,5-trisphosphate(6-) -> ADP + H+ + 1D-myo-inositol 1,3,4,5-tetrakisphosphate(8-) | cytosol | - | WP_000570541.1 or ECFRIK1990_RS05565 | -
Inositol-1, 3, 4, 5-Trisphosphate 5-Phosphatase | H2O + 1D-myo-inositol 1,3,4,5-tetrakisphosphate(8-) -> 1D-myo-inositol 1,3,4-trisphosphate(6-) + phosphate | cytosol | - | WP_000589488.1 | -
Inositol-1, 4, 5-Trisphosphate 5-Phosphatase | H2O + 1D-myo-inositol 1,4,5-trisphosphate(6-) -> (1R,2R,3R,4R,5R,6S)-2,3,5,6-tetrahydroxy-4-(phosphonatooxy)cyclohexyl phosphate + phosphate | cytosol | - | WP_000589488.1 | -
Myo-Inositol 1-Phosphatase | H2O + 1D-myo-inositol 1-phosphate(2-) -> myo-inositol + phosphate | cytosol | 3.1.3.25 | ECFRIK1990_RS17970 | -
Inositol-3, 4-Bisphosphate 4-Phosphatase | H2O + 1D-myo-Inositol 3,4-bisphosphate -> 1D-myo-inositol 3-phosphate(2-) + phosphate | cytosol | 3.1.3.66 | ECFRIK1990_RS27315 | -
Myo-Inositol 3-Phosphatase | H2O + 1D-myo-inositol 3-phosphate(2-) -> myo-inositol + phosphate | cytosol | 3.1.3.25 | ECFRIK1990_RS17970 | -
Myo-Inositol 4-Phosphatase | H2O + 1D-myo-inositol 4-phosphate(2-) -> myo-inositol + phosphate | cytosol | 3.1.3.25 | ECFRIK1990_RS17970 | -
myo-Inositol-hexakisphosphate 6-phosphohydrolase | H2O + myo-inositol hexakisphosphate(12-) <-> myo-inositol 1,3,4,5,6-pentakisphosphate(10-) + phosphate | cytosol | - | ECFRIK1990_RS28200 or WP_001132955.1 | -
Phosphatidylinositol-3,4,5-trisphosphate 3-phosphohydrolase | H2O + 1-phosphatidyl-1D-myo-inositol 3,4,5-trisphosphate(7-) <-> phosphatidylinositol 4,5-bisphosphate + phosphate | cytosol | - | WP_000491488.1 | -
ATP:1-phosphatidyl-1D-myo-inositol-4-phosphate 5-phosphotransferase | ATP + 1-phosphatidyl-1D-myo-inositol 4-phosphate(3-) <-> ADP + H+ + phosphatidylinositol 4,5-bisphosphate | cytosol | - | WP_000193393.1 or WP_000818618.1 | -

Genes: ECFRIK1990_RS27315, WP_000589488.1, WP_000570541.1, ECFRIK1990_RS05565, ECFRIK1990_RS17970, ECFRIK1990_RS28200, WP_001132955.1, WP_000491488.1, WP_000193393.1, WP_000818618.1

Subsystem: Inositol phosphate metabolism